Path2Models BMID000000141463: Valine, leucine and isoleucine biosynthesis
Organism: Streptococcus pyogenes serotype M18 (strain MGAS8232)
10 reactions and 5 genes.
The model assigns no subsystems; reactions are grouped by the KEGG pathway of their KEGG reaction, so a group may be only a fragment of its pathway. Arrows are two-way because the pipeline did not curate directions.

1. L-Valine:pyruvate aminotransferase, EC 2.6.1.66
   3-methyl-2-oxobutanoate + L-alanine zwitterion ⇌ L-valine zwitterion + pyruvate  (intracellular)
   Genes: spyM18_1849 or spyM18_0969

2. pyruvate:2-oxobutanoate acetaldehydetransferase (decarboxylating), EC 2.2.1.6, 4.1.3.18
   H(+) + 2-oxobutanoate + pyruvate ⇌ (S)-2-hydroxy-2-ethyl-3-oxobutanoate + CO(2)  (intracellular)

3. L-Valine:2-oxoglutarate aminotransferase, EC 2.6.1.42, 2.6.1.6
   3-methyl-2-oxobutanoate + L-glutamate ⇌ L-valine zwitterion + 2-oxoglutarate  (intracellular)
   Genes: spyM18_0969 or spyM18_1849 or MetaCyc_GHJG_830_MONOMER

4. L-Isoleucine:2-oxoglutarate aminotransferase, EC 2.6.1.42, 2.6.1.67
   2-oxoglutarate + L-isoleucine zwitterion ⇌ (S)-3-methyl-2-oxovalerate + L-glutamate  (intracellular)
   Genes: spyM18_0969 or MetaCyc_GHJG_830_MONOMER

5. L-Isoleucine:NAD+ oxidoreductase(deaminating), EC 1.4.1.9
   H2O + L-isoleucine zwitterion + NAD(+) ⇌ H(+) + NADH(2-) + NH4(+) + (S)-3-methyl-2-oxovalerate  (intracellular)
   Genes: spyM18_0969

6. (R)-2,3-Dihydroxy-3-methylpentanoate hydro-lyase, EC 4.2.1.9
   H2O + (S)-3-methyl-2-oxovalerate ⇌ (2R,3R)-2,3-dihydroxy-3-methylpentanoate  (intracellular)

7. L-leucine:NAD+ oxidoreductase (deaminating), EC 1.4.1.9
   H(+) + NADH(2-) + NH4(+) + 4-methyl-2-oxopentanoate ⇌ L-leucine zwitterion + H2O + NAD(+)  (intracellular)
   Genes: spyM18_0969

8. L-Leucine:2-oxoglutarate aminotransferase, EC 2.6.1.42, 2.6.1.6, 2.6.1.67
   4-methyl-2-oxopentanoate + L-glutamate ⇌ L-leucine zwitterion + 2-oxoglutarate  (intracellular)
   Genes: spyM18_0969 or MetaCyc_GHJG_830_MONOMER

9. L-Valine:NAD+ oxidoreductase(deaminating), EC 1.4.1.23, 1.4.1.9
   H(+) + NADH(2-) + NH4(+) + 3-methyl-2-oxobutanoate ⇌ L-valine zwitterion + H2O + NAD(+)  (intracellular)
   Genes: spyM18_0969 or spyM18_1849

10. L-threonine ammonia-lyase (2-oxobutanoate-forming), EC 4.3.1.19
   NH4(+) + 2-oxobutanoate ⇌ L-threonine zwitterion  (intracellular)
   Genes: MetaCyc_GHJG_1897_MONOMER or MetaCyc_GHJG_1898_MONOMER